1261058.4 (emmamglass/bacterialvaginosis_interactions): Glyoxylate and dicarboxylate metabolism
Organism: Gardnerella vaginalis JCP7276
3 reactions and 4 genes.
The model file names no subsystems; reactions are grouped by the subsystem or pathway that their identifiers have in BiGG, VMH, KEGG or MetaCyc, so a group may be only a fragment of its pathway.
The model names genes by KEGG entries, such as gvh:HMPREF9231_0751. These are probably homologs, not this organism's own genes.

1. Phosphoglycolate Phosphatase, Glyoxysomal, EC 3.1.3.18
   2-Phosphoglycolate + H2O -> Glycolate + Phosphate  (cytosol)
   Genes: gvh:HMPREF9231_0751 or cgy:CGLY_10085

2. Formyltetrahydrofolate Hydrolase, EC 3.5.1.10
   H2O + 10-Formyltetrahydrofolate <-> Formate + H+ + Tetrahydrofolate  (cytosol)
   Genes: hae:halTADL_3051

3. 1,2-Ethanediol:Nad+ Oxidoreductase, EC 1.1.1.77
   1,2-Ethanediol + NAD <-> NADH + H+ + Glycolaldehyde  (cytosol)
   Genes: gvh:HMPREF9231_0868

Genes: gvh:HMPREF9231_0751, cgy:CGLY_10085, hae:halTADL_3051, gvh:HMPREF9231_0868